PlantCoreMetabolism v2.0.0 (corihart/Thesis_code): isoleucinebiosynthesisI(fromthreonine), isoleucinebiosynthesisIV
Organism: an organism or community that the file does not name
3 reactions.

1. ACETOOHBUTSYN-RXN:Acetolactate synthase (ACETOOHBUTSYN_RXN_p), EC 2.2.1.6
   2-OXOBUTANOATE + Pyruvate + H+ => CARBON-DIOXIDE + 2-ACETO-2-HYDROXY-BUTYRATE  (plastid)

2. ACETOOHBUTREDUCTOISOM-RXN:Ketol-acid reductoisomerase (ACETOOHBUTREDUCTOISOM_RXN_p), EC 1.1.1.86
   NADPH + 2-ACETO-2-HYDROXY-BUTYRATE + H+ => 1-KETO-2-METHYLVALERATE + NADP  (plastid)

3. DIHYDROXYMETVALDEHYDRAT-RXN:Dihydroxy-acid dehydratase (DIHYDROXYMETVALDEHYDRAT_RXN_p), EC 4.2.1.9
   1-KETO-2-METHYLVALERATE => H2O + 2-KETO-3-METHYL-VALERATE  (plastid)